Cardiolipin Biosynthesis CL(i-12:0/a-15:0/i-20:0/i-15:0) (SMP0050029, PW050937)

Organism: Homo sapiens
Category: Disease

Summary
Cardiolipin (CL) is an important component of the inner mitochondrial membrane where it constitutes about 20% of the total lipid composition. It is essential for the optimal function of numerous enzymes that are involved in mitochondrial energy metabolism. (Wikipedia) Cardiolipin biosynthesis occurs mainly in the mitochondria, but there also exists an alternative synthesis route for CDP-diacylglycerol that takes place in the endoplasmic reticulum. This second route may supplement this pathway. All membrane-localized enzymes are coloured dark green in the image. First, dihydroxyacetone phosphate (or glycerone phosphate) from glycolysis is used by the cytosolic enzyme glycerol-3-phosphate dehydrogenase [NAD(+)] to synthesize sn-glycerol 3-phosphate. Second, the mitochondrial outer membrane enzyme glycerol-3-phosphate acyltransferase esterifies an acyl-group to the sn-1 position of sn-glycerol 3-phosphate to form 1-acyl-sn-glycerol 3-phosphate (lysophosphatidic acid or LPA). Third, the enzyme 1-acyl-sn-glycerol-3-phosphate acyltransferase converts LPA into phosphatidic acid (PA or 1,2-diacyl-sn-glycerol 3-phosphate) by esterifying an acyl-group to the sn-2 position of the glycerol backbone. PA is then transferred to the inner mitochondrial membrane to continue cardiolipin synthesis. Fourth, magnesium-dependent phosphatidate cytidylyltransferase catalyzes the conversion of PA into CDP-diacylglycerol. Fifth, CDP-diacylglycerol--glycerol-3-phosphate 3-phosphatidyltransferase synthesizes phosphatidylglycerophosphate (PGP). Sixth, phosphatidylglycerophosphatase and protein-tyrosine phosphatase dephosphorylates PGP to form phosphatidylglycerol (PG). Last, cardiolipin synthase catalyzes the synthesis of cardiolipin by transferring a phosphatidyl group from a second CDP-diacylglycerol to PG. It requires a divalent metal cation cofactor. Newly synthesized cardiolipins undergo remodeling, a process carried out by the enzyme tafazzin. A mutated tafazzin gene disrupts this post-synthetic remodeling and causes Barth syndrome (BTHS), an X-linked human disease (PMID: 16973164). BTHS patients seem to lack acyl specificity and consequently, many potential cardiolipin species can exist (PMID: 16226238).

Steps
1. NADH + Dihydroxyacetone phosphate + Hydrogen Ion => NAD + Glycerol 3-phosphate; catalyst: Glycerol-3-phosphate dehydrogenase [NAD(+)], cytoplasmic (GPD1)
2. Isododecanoyl-CoA + Glycerol 3-phosphate => Coenzyme A + LPA(i-12:0/0:0); catalyst: Glycerol-3-phosphate acyltransferase 1, mitochondrial (GPAM)
3. LPA(i-12:0/0:0) + Anteisopentadecanoyl-CoA => Coenzyme A + PA(i-12:0/a-15:0); catalyst: 1-acyl-sn-glycerol-3-phosphate acyltransferase epsilon (AGPAT5)
4. Cytidine triphosphate + PA(i-12:0/a-15:0) => CDP-DG(i-12:0/a-15:0) + Pyrophosphate; catalyst: Phosphatidate cytidylyltransferase 2 (CDS2); EC 2.7.7.41
5. CDP-DG(i-12:0/a-15:0) + Glycerol 3-phosphate => Cytidine monophosphate + PGP(i-12:0/a-15:0); catalyst: CDP-diacylglycerol--glycerol-3-phosphate 3-phosphatidyltransferase, mitochondrial (PGS1); EC 2.7.8.5
6. Water + PGP(i-12:0/a-15:0) => PG(i-12:0/a-15:0) + Phosphate; catalyst: Phosphatidylglycerophosphatase and protein-tyrosine phosphatase 1 (PTPMT1)
7. CDP-DG(i-20:0/i-15:0) + PG(i-12:0/a-15:0) => Cytidine monophosphate + CL(i-12:0/a-15:0/i-20:0/i-15:0); catalyst: Cardiolipin synthase (CRLS1)

Linked pathways
Glycolysis via Dihydroxyacetone phosphate

Proteins
Phosphatidate cytidylyltransferase 2 (CDS2, O95674); Cardiolipin synthase (CRLS1, Q9UJA2); CDP-diacylglycerol--glycerol-3-phosphate 3-phosphatidyltransferase, mitochondrial (PGS1, Q32NB8); Glycerol-3-phosphate acyltransferase 1, mitochondrial (GPAM, Q9HCL2); Glycerol-3-phosphate dehydrogenase [NAD(+)], cytoplasmic (GPD1, P21695); Phosphatidylglycerophosphatase and protein-tyrosine phosphatase 1 (PTPMT1, Q8WUK0); 1-acyl-sn-glycerol-3-phosphate acyltransferase epsilon (AGPAT5, Q9NUQ2)

Metabolites
Anteisopentadecanoyl-CoA; CDP-DG(i-12:0/a-15:0); CDP-DG(i-20:0/i-15:0); CL(i-12:0/a-15:0/i-20:0/i-15:0); Coenzyme A; Cytidine monophosphate; Cytidine triphosphate; Dihydroxyacetone phosphate; Glycerol 3-phosphate; Hydrogen Ion; Isododecanoyl-CoA; LPA(i-12:0/0:0); NAD; NADH; PA(i-12:0/a-15:0); PG(i-12:0/a-15:0); PGP(i-12:0/a-15:0); Phosphate; Pyrophosphate; Water

References
PMID 16678169, PMID 21173190, PMID 22409430, PMID 18238778, PMID 16460752, PMID 24549054, PMID 7772607, PMID 14702039, PMID 17974005